Pathway: Vibrio cholerae infection - Legionella pneumophila subsp. pneumophila Philadelphia 1 (serogroup 1)
KEGG pathway lpn05110
Organism: Legionella pneumophila subsp. pneumophila Philadelphia 1 (serogroup 1) (Prokaryotes > Bacteria > other Gammaproteobacteria > Legionella)
The steps and any description are KEGG's general ones. This genome's genes are matched to them by orthology.
Class: Human Diseases > Infectious disease: bacterial

Cholera toxin (CTX) is one of the main virulence factors of Vibrio cholerae. Once secreted, CTX B-chain (CTXB) binds to ganglioside GM1 on the surface of the host's cells. After binding takes place, the entire CTX complex is carried from plasma membrane (PM) to endoplasmic reticulum (ER). In the ER, the A-chain (CTXA) is recognized by protein disulfide isomerase (PDI), unfolded, and delivered to the membrane where the membrane-associated ER-oxidase, Ero1, oxidizes PDI to release the CTXA into the protein-conducting channel, Sec61. CTXA is then retro-translocated to the cytosol and induces water and electrolyte secretion by increasing cAMP levels via adenylate cyclase (AC) to exert toxicity. Other than CTX, Vibrio cholerae generates several toxins that are perilous to eukaryotic cells. Zonula occludens toxin (ZOT) causes tight junction disruption through protein kinase C-dependent actin polymerization. RTX toxin (RtxA) causes actin depolymerization by covalently cross-linking actin monomers into dimers, trimers, and higher multimers. Vibrio cholerae cytolysin (VCC) is an important pore-forming toxin. The assembly of VCC anion channels in cells cause vacuolization and lysis.

[Genes]
* lpg0019: hemagglutinin/protease, zinc metalloprotease [K08604; EC 3.4.24.25]
